m9-EX_T4hcinnm_e:4.04Context_Model (extrevaro/e-merlin): Intracellular demand
Organism: Pseudomonas putida KT2440
3 reactions.
The model file names no subsystems; reactions are grouped by the subsystem or pathway that their identifiers have in BiGG, VMH, KEGG or MetaCyc, so a group may be only a fragment of its pathway.

Boundary reactions, cytosol, leaves the system: 5'-deoxyribose; S-Adenosyl-4-methylthio-2-oxobutanoate; Tripeptide derivated from pqq biosynthesis.